AGORA2 Staphylococcus epidermidis SK135: genome-scale metabolic model of Staphylococcus epidermidis SK135 (version 2.01)
AGORA2 reconstructs the metabolism of human-associated microbes: drafts from KBase/ModelSEED refined with the DEMETER pipeline (Heinken et al. 2023, PMID 36658342).

The model has 1675 reactions, 1581 metabolites and 1118 genes. Metabolites by compartment: cytosol 1404, extracellular space 177.

Subsystems (reactions, genes):
- Exchange/demand reaction: 195, 116
- Glycerophospholipid metabolism: 176, 67
- Transport, extracellular: 171, 129
- Fatty acid synthesis: 120, 13
- Cell wall biosynthesis: 83, 50
- Nucleotide interconversion: 69, 47
- Valine, leucine, and isoleucine metabolism: 37, 33
- Arginine and proline metabolism: 34, 49
- Xenobiotics metabolism: 32, 32
- Glycolysis/gluconeogenesis: 31, 53
- Pyruvate metabolism: 28, 44
- Folate metabolism: 27, 27
- Ubiquinone and other terpenoid-quinone biosynthesis: 25, 12
- Methionine and cysteine metabolism: 25, 34
- Fatty acid oxidation: 23, 17
- Pyrimidine synthesis: 23, 14
- Citric acid cycle: 22, 30
- Glycine, serine, alanine, and threonine metabolism: 21, 27
- Pentose phosphate pathway: 21, 30
- Peptide metabolism: 18, 4
- Flavonoid, isoflavonoid, and polyphenol metabolism: 17, 16
- Miscellaneous: 16, 29
- Reactions with no subsystem: 16, 26
- Tryptophan metabolism: 14, 22
- Fructose and mannose metabolism: 14, 25
- Histidine metabolism: 14, 20
- Lysine metabolism: 13, 18
- Phenylalanine metabolism: 13, 15
- Starch and sucrose metabolism: 13, 6
- Thiamine metabolism: 13, 25
- CoA synthesis: 12, 13
- Purine catabolism: 12, 13
- Vitamin B2 metabolism: 12, 14
- NAD metabolism: 12, 11
- Pyrimidine catabolism: 11, 12
- Vitamin B12 metabolism: 11, 7
- Aminosugar metabolism: 11, 17
- Purine synthesis: 11, 13
- Alanine and aspartate metabolism: 11, 9
- Propanoate metabolism: 10, 17
- Glutathione metabolism: 10, 12
- Glutamate metabolism: 10, 13
- Biotin metabolism: 10, 12
- Terpenoid backbone biosynthesis: 10, 9
- Heme synthesis: 10, 10
- Beta-alanine metabolism: 9, 16
- Urea cycle: 9, 13
- Pentose and glucuronate interconversions: 8, 12
- Sulfur metabolism: 8, 15
- Glyoxylate and dicarboxylate metabolism: 7, 12
- Tyrosine metabolism: 7, 14
- Drug metabolism: 7, 4
- Squalene and cholesterol synthesis: 7, 16
- Vitamin B6 metabolism: 6, 8
- Galactose metabolism: 6, 10
- Butanoate metabolism: 6, 11
- Inositol phosphate metabolism: 6, 5
- Nucleotide salvage pathway: 4, 7
- Phenylpropanoid biosynthesis: 4, 2
- Nucleotide sugar metabolism: 4, 7
- Bile acid metabolism: 4, 7
- Cholesterol metabolism: 4, 4
- O-glycan degradation: 4, 1
- Vitamin A metabolism: 4, 7
- Selenoamino acid metabolism: 4, 7
- Unassigned: 4, 7
- Methane metabolism: 3, 3
- Tetrahydrobiopterin metabolism: 3, 3
- Sphingolipid metabolism: 3, 3
- Fatty acid biosynthesis: 3, 3
- Naphthalene degradation: 3, 1
- ROS detoxification: 3, 7
- Polycyclic aromatic hydrocarbon degradation: 2, 1
- Benzoate degradation: 2, 2
- Zeatin biosynthesis: 2, 2
- D-Arginine and D-ornithine metabolism: 2, 1
- Toluene degradation: 2, 4
- Aminobenzoate degradation: 2, 4
- Plant polysaccharide degradation: 2, 2
- N-glycan degradation: 2, 1
- Atrazine degradation: 2, 3
- C5-branched dibasic acid metabolism: 2, 4
- Oxidative phosphorylation: 2, 6
- tRNA Charging: 2, 3
- Geraniol degradation: 2, 5
- Bile acid synthesis: 2, 5
- Taurine and hypotaurine metabolism: 2, 3
- Histone phosphorylation: 2, 4
- Limonene and pinene degradation: 2, 2
- Nitrogen metabolism: 2, 4
- Others: 2, 4
- Indole alkaloid biosynthesis: 1, 1
- Steroid metabolism: 1, 3
- Nicotine degradation: 1, 1
- Arachidonic acid metabolism: 1, 2
- Biosynthesis of siderophore group nonribosomal peptides: 1, 1
- Lipopolysaccharide biosynthesis: 1, 2
- Primary amine metabolism: 1, 1
- Cyanoamino acid metabolism: 1, 4
- Lipoate metabolism: 1, 1
- Isoquinoline alkaloid biosynthesis: 1, 2